Arginine and proline metabolism in an organism or community that the file does not name
Subsystem of M14_S347.asm1 (Gibbons-Lab/2023_cdiff_venturelli), a genome-scale metabolic model of an organism or community that the file does not name. It holds 23 reactions and 29 genes.
The model file names no subsystems; reactions are grouped by the subsystem or pathway that their identifiers have in BiGG, VMH, KEGG or MetaCyc, so a group may be only a fragment of its pathway.

- 4-Aminobutanal + H2O + NAD+ -> 4-Aminobutanoate + 2 H+ + NADH in the cytosol. Aminobutyraldehyde dehydrogenase (EC 1.2.1.-, 1.2.1.19, 1.2.1.3), encoded by M14_S347_k141_71_63.
- 4-Aminobutanoate + 2-Oxoglutarate -> L-Glutamate + Succinic semialdehyde in the cytosol. 4-aminobutyrate transaminase (EC 2.6.1.19), encoded by M14_S347_k141_71_114.
- Acetyl-CoA + L-Glutamate -> N-Acetyl-L-glutamate + CoA + H+ in the cytosol. N-acetylglutamate synthase (EC 2.3.1.1), no gene assigned.
- N-Acetyl-L-glutamate + ATP -> N-Acetyl-L-glutamyl 5-phosphate + ADP in the cytosol. Acetylglutamate kinase (EC 2.7.2.8), encoded by M14_S347_k141_71_248.
- N-Acetyl-L-glutamate 5-semialdehyde + NADP+ + Phosphate <-> N-Acetyl-L-glutamyl 5-phosphate + H+ + NADPH in the cytosol. N-acetyl-g-glutamyl-phosphate reductase (EC 1.2.1.38), encoded by M14_S347_k141_71_246.
- N2-Acetyl-L-ornithine + 2-Oxoglutarate <-> N-Acetyl-L-glutamate 5-semialdehyde + L-Glutamate in the cytosol. Acetylornithine transaminase (EC 2.6.1.11), encoded by M14_S347_k141_71_249.
- H2O + NAD+ + Succinic semialdehyde -> 2 H+ + NADH + Succinate in the cytosol. Succinate-semialdehyde dehydrogenase (NAD) (EC 1.2.1.16, 1.2.1.24), encoded by M14_S347_k141_309_211.
- H2O + NADP+ + Succinic semialdehyde -> 2 H+ + NADPH + Succinate in the cytosol. Succinate-semialdehyde dehydrogenase (NADP) (EC 1.2.1.16, 1.2.1.79), encoded by M14_S347_k141_185_14 or M14_S347_k141_309_211.
- N2-Acetyl-L-ornithine + H2O -> Acetate + Ornithine in the cytosol. Acetylornithine deacetylase (EC 3.5.1.14, 3.5.1.16), encoded by M14_S347_k141_174_38 or M14_S347_k141_207_105 or M14_S347_k141_266_50.
- Carbamoyl phosphate + Ornithine <-> L-Citrulline + H+ + Phosphate in the cytosol. Ornithine carbamoyltransferase (EC 2.1.3.3), encoded by M14_S347_k141_71_250.
- L-Aspartate + ATP + L-Citrulline -> AMP + N(omega)-(L-Arginino)succinate + H+ + Diphosphate in the cytosol. Argininosuccinate synthase (EC 6.3.4.5), encoded by M14_S347_k141_108_37.
- N(omega)-(L-Arginino)succinate <-> L-Arginine + Fumarate in the cytosol. Argininosuccinate lyase (EC 4.3.2.1), encoded by M14_S347_k141_309_49.
- L-Arginine + H+ -> Agmatine + CO2 in the cytosol. Arginine decarboxylase (EC 4.1.1.19), encoded by M14_S347_k141_112_8 or M14_S347_k141_176_98.
- Agmatine + H2O -> Putrescine + Urea in the cytosol. Agmatinase (EC 3.5.3.11), encoded by M14_S347_k141_112_5.
- S-Adenosylmethioninamine + Putrescine -> 5-Methylthioadenosine + H+ + Spermidine in the cytosol. Spermidine synthase (EC 2.5.1.16), encoded by M14_S347_k141_112_6.
- 5-Methylthioadenosine + H2O -> 5-Methylthio-D-ribose + Adenine in the cytosol. Methylthioadenosine nucleosidase (EC 3.2.2.16, 3.2.2.9), encoded by M14_S347_k141_287_56.
- 5-Methylthio-D-ribose + ATP -> 5-Methylthio-5-deoxy-D-ribose 1-phosphate + ADP + H+ in the cytosol. 5-methylthioribose kinase (EC 2.7.1.100), no gene assigned.
- 5-Methylthio-5-deoxy-D-ribose 1-phosphate <-> 5-Methylthio-5-deoxy-D-ribulose 1-phosphate in the cytosol. 5-methylthioribose-1-phosphate isomerase (EC 5.3.1.23), no gene assigned.
- Ornithine <-> Ammonium + L-Proline in the cytosol. Ornithine cyclodeaminase (EC 4.3.1.12), encoded by M14_S347_k141_40_30.
- L-Proline <-> D-Proline + H+ in the cytosol. PROR, encoded by M14_S347_k141_184_15 or M14_S347_k141_207_123 or M14_S347_k141_215_157 or M14_S347_k141_71_252.
- S-Adenosyl-L-methionine + H+ -> S-Adenosylmethioninamine + CO2 in the cytosol. Adenosylmethionine decarboxylase (EC 4.1.1.50), encoded by M14_S347_k141_112_7.
- 2 ATP + L-Glutamine + H2O + Bicarbonate -> 2 ADP + Carbamoyl phosphate + L-Glutamate + 2 H+ + Phosphate in the cytosol. Carbamoyl-phosphate synthase (glutamine-hydrolysing) (EC 6.3.5.5), encoded by M14_S347_k141_142_2 or M14_S347_k141_232_2 or (M14_S347_k141_142_2 and M14_S347_k141_142_3) or (M14_S347_k141_142_3 and M14_S347_k141_232_2).
- 1-Pyrroline-5-carboxylate + 2 H+ + NADPH -> NADP+ + L-Proline in the cytosol. Pyrroline-5-carboxylate reductase (EC 1.5.1.2), encoded by M14_S347_k141_215_201 or M14_S347_k141_321_63.

Genes: M14_S347_k141_71_114, M14_S347_k141_71_63, M14_S347_k141_71_248, M14_S347_k141_174_38, M14_S347_k141_207_105, M14_S347_k141_266_50, M14_S347_k141_71_249, M14_S347_k141_112_7, M14_S347_k141_112_5, M14_S347_k141_71_246, M14_S347_k141_112_8, M14_S347_k141_176_98, M14_S347_k141_309_49, M14_S347_k141_108_37, M14_S347_k141_142_2, M14_S347_k141_232_2, M14_S347_k141_142_3, M14_S347_k141_287_56, M14_S347_k141_71_250, M14_S347_k141_40_30, M14_S347_k141_215_201, M14_S347_k141_321_63, M14_S347_k141_184_15, M14_S347_k141_207_123, M14_S347_k141_215_157, M14_S347_k141_71_252, M14_S347_k141_112_6, M14_S347_k141_309_211, M14_S347_k141_185_14